One subsystem of The Consensus Genome-Scale Metabolic Model of Yeast (hongzhonglu/digital_cell_course), a genome-scale metabolic model of Saccharomyces cerevisiae S288C: 14 reactions and 12 genes.

1. 3-methyl-2-oxobutanoate decarboxylase, EC 4.1.1.-, 4.1.1.1, 4.1.1.43, 4.1.1.74
   3-methyl-2-oxobutanoate + H+ => CO2 + isobutyraldehyde  (cytoplasm)
   Genes: PDC6 [YGR087C] or PDC1 [YLR044C] or PDC5 [YLR134W]
   Evidence: PMID 12902239
   MetaNetX MNXR94922

2. aldehyde dehydrogenase (isobutyl alcohol, NAD), EC 1.1.1.-, 1.1.1.1, 1.1.1.284
   H+ + isobutyraldehyde + NADH => isobutanol + NAD  (cytoplasm)
   Genes: ADH5 [YBR145W] or SFA1 [YDL168W] or ADH1 [YOL086C]
   Evidence: PMID 12702265
   MetaNetX MNXR95718

3. alcohol acetyltransferase (isobutyl alcohol), EC 2.3.1.84
   acetyl-CoA + isobutanol => CoA + isobutyl acetate  (cytoplasm)
   Genes: ATF2 [YGR177C] or ATF1 [YOR377W]
   Evidence: PMID 12957907
   MetaNetX MNXR102166

4. aldehyde dehydrogenase (isobutyl alcohol, NADP), EC 1.1.1.2
   H+ + isobutyraldehyde + NADPH => isobutanol + NADP(+)  (cytoplasm)
   Genes: ADH7 [YCR105W] or ADH6 [YMR318C]
   Evidence: PMID 11742541, 12423374
   MetaNetX MNXR95719

5. 3-methyl-2-oxopentanoate decarboxylase, EC 4.1.1.-, 4.1.1.1, 4.1.1.43, 4.1.1.74
   (S)-3-methyl-2-oxopentanoate + H+ => 2-methylbutanal + CO2  (cytoplasm)
   Genes: THI3 [YDL080C] or PDC6 [YGR087C] or PDC1 [YLR044C] or PDC5 [YLR134W]
   Evidence: PMID 12902239
   KEGG R03894; MetaNetX MNXR94925

6. aldehyde dehydrogenase (2-methylbutanol, NAD), EC 1.1.1.-, 1.1.1.1, 1.1.1.284
   2-methylbutanal + H+ + NADH => 2-methylbutanol + NAD  (cytoplasm)
   Genes: ADH5 [YBR145W] or SFA1 [YDL168W] or ADH1 [YOL086C]
   Evidence: PMID 12702265
   MetaNetX MNXR95716

7. alcohol acetyltransferase (2-methylbutanol), EC 2.3.1.84
   2-methylbutanol + acetyl-CoA => 2-methylbutyl acetate + CoA  (cytoplasm)
   Genes: ATF2 [YGR177C] or ATF1 [YOR377W]
   Evidence: PMID 12957907
   MetaNetX MNXR102165

8. aldehyde dehydrogenase (2-methylbutanol, NADP), EC 1.1.1.-, 1.1.1.2
   2-methylbutanal + H+ + NADPH => 2-methylbutanol + NADP(+)  (cytoplasm)
   Genes: ADH7 [YCR105W] or YPR1 [YDR368W] or ADH6 [YMR318C]
   Evidence: PMID 12210903, 12423374
   MetaNetX MNXR95717

9. 4-methyl-2-oxopentanoate decarboxylase, EC 4.1.1.-
   4-methyl-2-oxopentanoate + H+ => 3-methylbutanal + CO2  (cytoplasm)
   Genes: THI3 [YDL080C]
   Evidence: PMID 12902239
   MetaNetX MNXR137950
   Note: MetaNetX ID curated (PR #220)

10. aldehyde dehydrogenase (isoamyl alcohol, NAD), EC 1.1.1.-, 1.1.1.1, 1.1.1.284
   3-methylbutanal + H+ + NADH => isoamylol + NAD  (cytoplasm)
   Genes: ADH5 [YBR145W] or SFA1 [YDL168W] or ADH1 [YOL086C]
   Evidence: PMID 12702265
   KEGG R05685; MetaNetX MNXR138038
   Note: MetaNetX ID curated (PR #220)

11. alcohol acetyltransferase (isoamyl alcohol), EC 2.3.1.84
   acetyl-CoA + isoamylol => CoA + isoamyl acetate  (cytoplasm)
   Genes: ATF2 [YGR177C] or ATF1 [YOR377W]
   Evidence: PMID 12957907
   MetaNetX MNXR102164

12. aldehyde dehydrogenase (isoamyl alcohol, NADP), EC 1.1.1.2
   3-methylbutanal + H+ + NADPH => isoamylol + NADP(+)  (cytoplasm)
   Genes: ADH7 [YCR105W] or ADH6 [YMR318C]
   Evidence: PMID 11742541, 12423374
   KEGG R05686; MetaNetX MNXR138039
   Note: MetaNetX ID curated (PR #220)

13. alcohol acetyltransferase (ethanol), EC 2.3.1.84
   acetyl-CoA + ethanol => CoA + ethyl acetate  (cytoplasm)
   Genes: ATF2 [YGR177C] or ATF1 [YOR377W]
   Evidence: PMID 12957907
   MetaNetX MNXR117501

14. alcohol acetyltransferase (phenylethanol alcohol), EC 2.3.1.84
   2-phenylethanol + acetyl-CoA => CoA + phenethyl acetate  (cytoplasm)
   Genes: ATF2 [YGR177C] or ATF1 [YOR377W]
   Evidence: PMID 12957907
   MetaNetX MNXR102167

Subsystem: Complex alcohol metabolism